Starch and sucrose metabolism in Treponema pallidum subsp. pallidum str. Nichols
Subsystem of 243276.9 (emmamglass/PATHGENN), a genome-scale metabolic model of Treponema pallidum subsp. pallidum str. Nichols. It holds 3 reactions and 3 genes.
The model file names no subsystems; reactions are grouped by the subsystem or pathway that their identifiers have in BiGG, VMH, KEGG or MetaCyc, so a group may be only a fragment of its pathway.
Gene identifiers with a prefix, such as kmi:VW41_12890, appear to be sequence matches in KEGG and can belong to other species.

1. Alpha,Alpha-Trehalase (Vacuolar) (rxn30442_c), EC 3.2.1.28
   TRHL + H2O <-> 2 D-Glucose  (cytosol)
   Genes: kmi:VW41_12890

2. Hexokinase (rxn38344_c), EC 2.7.1.1, 2.7.1.4
   FRUCTOSE + ATP <-> ADP + H+ + 6-O-phosphonato-beta-D-fructofuranose  (cytosol)
   Genes: tpa:TP_0505

3. 1,4-alpha-D-Glucan:orthophosphate alpha-D-glucosyltransferase (rxn31426_c), EC 2.4.1.1
   Amylose + Glucose-1-phosphate <-> Starch + Phosphate  (cytosol)
   Genes: tbe:Trebr_1377

Genes: kmi:VW41_12890, tpa:TP_0505, tbe:Trebr_1377